A KEGG organism pathway
Organism: Escherichia coli O104:H4 2009EL-2071 (EAEC) (Prokaryotes > Bacteria > Enterobacteria > Escherichia)
Genes are placed on KEGG's reference pathway by orthology. The organism may not use every step.

## Interactions and regulation (reference wiring, genes placed by orthology)
- O3O_18330 [ptsI] activates O3O_18325 [ptsH] by phosphorylation.
- O3O_18325 [ptsH] activates the complex of O3O_18335 [crr] + O3O_10245 [ptsG], O3O_07050 [nagE], the complex of O3O_03175 [malX]/O3O_13505 [malX] + O3O_18335 [crr], O3O_00105 [bglF], the complex of O3O_19645 [ascF] + O3O_18335 [crr], the complex of O3O_02945 [treB] + O3O_18335 [crr], the complex of murP + O3O_18335 [crr], the complex of O3O_12840 [celB]/O3O_14340 [celB] + O3O_12845 [celA]/O3O_14345 [celA] + O3O_12835 [celC]/O3O_14335 [celC], cmtB/O3O_20865 [mtlA]/O3O_24825 [mtlA], O3O_07300 [mngA], the complex of O3O_14770 [manZ] + O3O_14765 [manY] + O3O_14760 [manX], the complex of O3O_22370 [agaV] + O3O_22380 [agaE] + O3O_22375 [agaW] + O3O_22385 [agaF], the complex of O3O_22405 [agaB] + O3O_22385 [agaF] + O3O_22415 [agaD] + O3O_22410 [agaC], the complex of O3O_19585 [srlE] + O3O_19590 [srlB] + O3O_19580 [srlA], the complex of O3O_16635 [gatB] + O3O_16630 [gatC] + O3O_16640 [gatA] and the complex of ulaA/O3O_03220 [ulaA] + O3O_03210 [ulaC]/O3O_02720 [ulaC] + O3O_03215 [ulaB]/O3O_02715 [ulaB] by phosphorylation.
- The complex of O3O_18335 [crr] + O3O_10245 [ptsG] is linked to D-Glucose 6-phosphate (relation type not given).
- The complex of O3O_14770 [manZ] + O3O_14765 [manY] + O3O_14760 [manX] is linked to D-Mannose 6-phosphate (relation type not given).
- O3O_07050 [nagE] is linked to N-Acetyl-D-glucosamine 6-phosphate (relation type not given).
- The complex of O3O_03175 [malX]/O3O_13505 [malX] + O3O_18335 [crr] is linked to Maltose 6'-phosphate/D-Glucose 6-phosphate (relation type not given).
- O3O_00105 [bglF] is linked to Arbutin 6-phosphate/Salicin 6-phosphate (relation type not given).
- The complex of O3O_19645 [ascF] + O3O_18335 [crr] is linked to Arbutin 6-phosphate/Salicin 6-phosphate/6-Phospho-beta-D-glucosyl-(1,4)-D-glucose (relation type not given).
- The complex of O3O_22405 [agaB] + O3O_22385 [agaF] + O3O_22415 [agaD] + O3O_22410 [agaC] is linked to D-Galactosamine 6-phosphate (relation type not given).
- The complex of O3O_22370 [agaV] + O3O_22380 [agaE] + O3O_22375 [agaW] + O3O_22385 [agaF] is linked to N-Acetyl-D-galactosamine 6-phosphate (relation type not given).
- The complex of murP + O3O_18335 [crr] is linked to N-Acetylmuramic acid 6-phosphate (relation type not given).
- The complex of O3O_02945 [treB] + O3O_18335 [crr] is linked to alpha,alpha'-Trehalose 6-phosphate (relation type not given).
- The complex of O3O_16635 [gatB] + O3O_16630 [gatC] + O3O_16640 [gatA] is linked to Galactitol 1-phosphate (relation type not given).
- The complex of O3O_19585 [srlE] + O3O_19590 [srlB] + O3O_19580 [srlA] is linked to Sorbitol 6-phosphate (relation type not given).
- O3O_07300 [mngA] is linked to 2-O-(6-Phospho-alpha-mannosyl)-D-glycerate (relation type not given).
- cmtB/O3O_20865 [mtlA]/O3O_24825 [mtlA] is linked to D-Mannitol 1-phosphate (relation type not given).
- The complex of ulaA/O3O_03220 [ulaA] + O3O_03210 [ulaC]/O3O_02720 [ulaC] + O3O_03215 [ulaB]/O3O_02715 [ulaB] is linked to L-Ascorbate 6-phosphate (relation type not given).
- The complex of O3O_12840 [celB]/O3O_14340 [celB] + O3O_12845 [celA]/O3O_14345 [celA] + O3O_12835 [celC]/O3O_14335 [celC] is linked to N,N'-Diacetylchitobiose 6'-phosphate/6-Phospho-beta-D-glucosyl-(1,4)-D-glucose (relation type not given).
- O3O_18330 [ptsI] activates O3O_17035 [fruB]/O3O_18325 [ptsH] by phosphorylation.
- O3O_17035 [fruB]/O3O_18325 [ptsH] activates O3O_17025 [fruA] by phosphorylation.
- D-Glucose is linked to the complex of O3O_18335 [crr] + O3O_10245 [ptsG] (relation type not given).
- D-Mannose is linked to the complex of O3O_14770 [manZ] + O3O_14765 [manY] + O3O_14760 [manX] (relation type not given).
- fruK is linked to beta-D-Fructose 1,6-bisphosphate (relation type not given).
- N-Acetyl-D-glucosamine is linked to O3O_07050 [nagE] (relation type not given).
- Maltose/D-Glucose is linked to the complex of O3O_03175 [malX]/O3O_13505 [malX] + O3O_18335 [crr] (relation type not given).
- O3O_20285 [ptsP] activates O3O_22735 [ptsO] by phosphorylation.
- O3O_22735 [ptsO] activates O3O_22725 [ptsN] by phosphorylation.
- Arbutin/Salicin is linked to O3O_00105 [bglF] (relation type not given).
- Arbutin/Salicin/Cellobiose is linked to the complex of O3O_19645 [ascF] + O3O_18335 [crr] (relation type not given).
- N-Acetyl-D-galactosamine is linked to the complex of O3O_22370 [agaV] + O3O_22380 [agaE] + O3O_22375 [agaW] + O3O_22385 [agaF] (relation type not given).
- D-Galactosamine is linked to the complex of O3O_22405 [agaB] + O3O_22385 [agaF] + O3O_22415 [agaD] + O3O_22410 [agaC] (relation type not given).
- Nitrogen is linked to O3O_22725 [ptsN] (relation type not given).
- alpha,alpha-Trehalose is linked to the complex of O3O_02945 [treB] + O3O_18335 [crr] (relation type not given).
- N-Acetylmuramate is linked to the complex of murP + O3O_18335 [crr] (relation type not given).
- D-Sorbitol is linked to the complex of O3O_19585 [srlE] + O3O_19590 [srlB] + O3O_19580 [srlA] (relation type not given).
- Galactitol is linked to the complex of O3O_16635 [gatB] + O3O_16630 [gatC] + O3O_16640 [gatA] (relation type not given).
- Mannitol is linked to cmtB/O3O_20865 [mtlA]/O3O_24825 [mtlA] (relation type not given).
- 2-O-(alpha-D-Mannosyl)-D-glycerate is linked to O3O_07300 [mngA] (relation type not given).
- Ascorbate is linked to the complex of ulaA/O3O_03220 [ulaA] + O3O_03210 [ulaC]/O3O_02720 [ulaC] + O3O_03215 [ulaB]/O3O_02715 [ulaB] (relation type not given).
- Cellobiose/Chitobiose is linked to the complex of O3O_12840 [celB]/O3O_14340 [celB] + O3O_12845 [celA]/O3O_14345 [celA] + O3O_12835 [celC]/O3O_14335 [celC] (relation type not given).

## Genes
- O3O_18330: phosphoenolpyruvate-protein phosphotransferase [K08483; EC 2.7.3.9]
- O3O_18325: PTS system phosphohistidinoprotein-hexose phosphotransferase subunit Hpr [K02784]
- O3O_18335: PTS system glucose-specific transporter subunit [K02777; EC 2.7.1.-]
- O3O_10245: PTS system glucose-specific transporter subunits IIBC [K02779; EC 2.7.1.199]
- O3O_07050: PTS system N-acetyl glucosamine specific transporter subunits IIABC [K02804; EC 2.7.1.193]
- O3O_03175: PTS system, glucose-specific enzyme II, ABC component [K02791; EC 2.7.1.199, 2.7.1.208]
- O3O_13505: bifunctional PTS system maltose and glucose-specific transporter subunits IICB [K02791; EC 2.7.1.199, 2.7.1.208]
- O3O_00105: PTS system beta-glucoside-specific transporter subunits IIABC [K02757; EC 2.7.1.-]
- O3O_19645: PTS system cellobiose/arbutin/salicin-specific transporter subunits IIBC [K02753; EC 2.7.1.-]
- O3O_25515: PTS system arbutin-like IIC component [K02750; EC 2.7.1.208, 2.7.1.-]
- O3O_02945: PTS system trehalose(maltose)-specific transporter subunits IIBC [K02819; EC 2.7.1.201]
- murP (O3O_18390): PTS system N-acetylmuramic acid transporter subunits EIIBC [K11192; EC 2.7.1.192]
- cmtB (O3O_20870): putative PTS system mannitol-specific transporter subunit IIA [K02798; EC 2.7.1.197]
- O3O_20865: fused mannitol-specific PTS enzymes: IIB and IIC component [K02800; EC 2.7.1.197]
- O3O_24825: PTS system mannitol-specific transporter subunit IICBA [K02800; EC 2.7.1.197]
- O3O_07300: PTS system 2-O-a-mannosyl-D-glycerate specific transporter subunit IIABC [K11200; EC 2.7.1.195]
- O3O_12835: putative PTS system, cellobiose-specific IIA component [K02759; EC 2.7.1.196, 2.7.1.205]
- O3O_14335: PTS system N,N'-diacetylchitobiose-specific transporter subunit IIA [K02759; EC 2.7.1.196, 2.7.1.205]
- O3O_12845: putative PTS system, cellobiose-specific IIB component [K02760; EC 2.7.1.196, 2.7.1.205]
- O3O_14345: PTS system N,N'-diacetylchitobiose-specific transporter subunit IIB [K02760; EC 2.7.1.196, 2.7.1.205]
- O3O_12840: putative phosphotransferase system IIC component [K02761]
- O3O_14340: PTS system N,N'-diacetylchitobiose-specific transporter subunit IIC [K02761]
- O3O_14760: PTS system mannose-specific transporter subunits IIAB [K02794; EC 2.7.1.191]
- O3O_14765: PTS system mannose-specific transporter subunit IIC [K02795]
- O3O_14770: PTS system mannose-specific transporter subunit IID [K02796]
- O3O_22385: PTS system subunit IIA [K02744; EC 2.7.1.-]
- O3O_22370: PTS system N-acetylgalactosamine-specific transporter subunit IIB [K02745; EC 2.7.1.-]
- O3O_22375: N-acetylgalactosamine-specific enzyme IIC component of PTS [K02746]
- O3O_22380: putative hexose/hexosamine family PTS permease IID component [K02747]
- O3O_22405: PTS system N-acetylgalactosamine-specific transporter subunit IIB [K10984; EC 2.7.1.-]
- O3O_22410: PTS system N-acetylgalactosamine-specific transporter subunit IIC [K10985]
- O3O_22415: PTS system N-acetylgalactosamine-specific transporter subunit IID [K10986]
- O3O_19590: PTS system glucitol/sorbitol-specific transporter subunit IIA [K02781; EC 2.7.1.198]
- O3O_19585: PTS system glucitol/sorbitol-specific transporter subunit IIB [K02782; EC 2.7.1.198]
- O3O_19580: glucitol/sorbitol permease IIC component [K02783]
- O3O_16640: PTS system galactitol-specific transporter subunit IIA [K02773; EC 2.7.1.200]
- O3O_16635: PTS system galactitol-specific transporter subunit IIB [K02774; EC 2.7.1.200]
- O3O_16630: PTS system, galactitol-specific IIC component [K02775]
- O3O_03210: PTS system, specific IIA component [K02821; EC 2.7.1.194]
- O3O_02720: PTS system L-ascorbate-specific transporter subunit IIA [K02821; EC 2.7.1.194]
- O3O_03215: PTS system, specific IIB component [K02822; EC 2.7.1.194]
- O3O_02715: PTS system L-ascorbate-specific transporter subunit IIB [K02822; EC 2.7.1.194]
- O3O_03220: PTS system ascorbate-specific transporter subunit IIC [K03475]
- ulaA (O3O_02710): PTS system ascorbate-specific transporter subunit IIC [K03475]
- O3O_17035: bifunctional PTS system fructose-specific transporter subunit IIA/HPr protein [K11183; EC 2.7.1.202]
- O3O_17025: PTS system fructose-specific transporter subunits IIBC [K02770; EC 2.7.1.202]
- fruK (O3O_17030): 1-phosphofructokinase [K00882; EC 2.7.1.56]
- O3O_20285: PtsP [K08484; EC 2.7.3.9]
- O3O_22735: phosphohistidinoprotein-hexose phosphotransferase component of N-regulated PTS system (Npr) [K08485]
- O3O_22725: PTS system sugar transporter subunit IIA [K02806; EC 2.7.1.-]

## Compounds on the reference map, across all species
Pyruvate; D-Glucose; Ascorbate; Phosphoenolpyruvate; Sucrose; D-Glucose 6-phosphate; D-Fructose; D-Galactose; N-Acetyl-D-glucosamine; D-Mannose; Cellobiose; Maltose; Lactose; D-Mannose 6-phosphate; D-Glucosamine; D-Glucosamine 6-phosphate; D-Fructose 1,6-bisphosphate; N-Acetyl-D-glucosamine 6-phosphate; Mannitol; D-Mannitol 1-phosphate; alpha,alpha'-Trehalose 6-phosphate; Nitrogen; D-Sorbitol; alpha,alpha-Trehalose; D-Fructose 1-phosphate; Sorbitol 6-phosphate; D-Galactose 6-phosphate; N-Acetyl-D-galactosamine; Salicin; Sorbose; Chitobiose; Galactitol; D-Glucoside; D-Galactosamine; N-Acetylmuramate; Sorbose 1-phosphate; Maltose 6'-phosphate; 2-Amino-2-deoxy-D-gluconate; 6-Phospho-beta-D-glucosyl-(1,4)-D-glucose; Lactose 6'-phosphate; Arbutin; Arbutin 6-phosphate; Salicin 6-phosphate; Galactitol 1-phosphate; N-Acetyl-D-galactosamine 6-phosphate; D-Galactosamine 6-phosphate; 2-O-(alpha-D-Mannosyl)-D-glycerate; L-Ascorbate 6-phosphate; Fructoselysine; Fructoselysine 6-phosphate; Sucrose 6-phosphate; N-Acetylmuramic acid 6-phosphate; 2-O-(6-Phospho-alpha-mannosyl)-D-glycerate; D-Glucosaminate-6-phosphate; Glucoselysine; Glucoselysine-6-phosphate; N,N'-Diacetylchitobiose 6'-phosphate

This pathway is Phosphotransferase system (PTS) - Escherichia coli O104:H4 2009EL-2071 (EAEC).
KEGG pathway eso02060
Class: Environmental Information Processing > Membrane transport

The phosphoenolpyruvate (PEP)-dependent phosphotransferase system (PTS) is a major mechanism used by bacteria for uptake of carbohydrates, particularly hexoses, hexitols, and disaccharides, where the source of energy is from PEP. The PTS consists of two general components, enzyme I (EI) and histidine phosphocarrier protein (HPr), and of membrane-bound sugar specific permeases (enzymes II). Each enzyme II (EII) complex consists of one or two hydrophobic integral membrane domains (domains C and D) and two hydrophilic domains (domains A and B). EII complexes may exist as distinct proteins or as a single multidomain protein. The PTS catalyzes the uptake of carbohydrates and their conversion into their respective phosphoesters during transport. There are four successive phosphoryl transfers in the PTS. Initial autophosphorylation of EI, using PEP as a substrate, is followed by transfer of the phosphoryl group from EI to HPr. EIIA catalyzes the self-phosphoryl transfer from HPr after which the phosphoryl group is transferred to histidine or cysteine residues of EIIB. The sugar is transported through the membrane-bound EIIC and is phosphorylated by the appropriate sugar-specific EIIB.

## Related pathways
- Fructose and mannose metabolism
